One subsystem of ecoli (jotech/gapseq), a genome-scale metabolic model of an organism or community that the file does not name: 4 reactions and 4 genes.

1. L-Leucine:2-oxoglutarate aminotransferase, EC 2.6.1.6, 2.6.1.42
   2-Oxoglutarate + L-Leucine ⇌ L-Glutamate + 4MOP  (cytosol)
   Genes: NP_415448.1 or NP_418478.1 or YP_026247.1

2. L-Valine:2-oxoglutarate aminotransferase, EC 2.6.1.6, 2.6.1.42
   2-Oxoglutarate + L-Valine ⇌ L-Glutamate + 3-Methyl-2-oxobutanoate  (cytosol)
   Genes: NP_415448.1 or NP_418478.1 or YP_026247.1

3. L-Isoleucine:2-oxoglutarate aminotransferase, EC 2.6.1.6, 2.6.1.42
   2-Oxoglutarate + L-Isoleucine ⇌ L-Glutamate + 3MOP  (cytosol)
   Genes: NP_415448.1 or NP_418478.1 or YP_026247.1

4. L-Valine:pyruvate aminotransferase, EC 2.6.1.66
   Pyruvate + L-Valine ⇌ L-Alanine + 3-Methyl-2-oxobutanoate  (cytosol)
   Genes: YP_026231.1

Genes: NP_415448.1, NP_418478.1, YP_026247.1, YP_026231.1

Subsystem: L-alanine biosynthesis I